Propanoate metabolism in Bacillus mycoides VDM019
Subsystem of AGORA2 Bacillus mycoides VDM019, a genome-scale metabolic model of Bacillus mycoides VDM019, version 2.01. It holds 15 reactions and 40 genes.

1. 2-Hydroxybutyrate:NAD+ Oxidoreductase, EC 1.1.1.27
   2-Hydroxybutyrate + Nicotinamide adenine dinucleotide <=> 2-Oxobutanoate + proton + Nicotinamide adenine dinucleotide - reduced  (cytosol)
   Genes: WP_002129674.1 or WP_002064875.1 or WP_002184723.1 or IKK_RS26115 or IKK_RS23000 or IKK_RS08420

2. 2-Oxobutanoate formate lyase, EC 2.3.1.54
   2-Oxobutanoate + Coenzyme A => Formate + Propanoyl-CoA  (cytosol)
   Genes: IKK_RS01810

3. 2-Methylcitrate Synthase, EC 2.3.3.5
   Water + Oxaloacetate + Propanoyl-CoA => 2-methylcitrate(3-) + Coenzyme A + proton  (cytosol)
   Genes: IKK_RS10150 or IKK_RS04870

4. 2-methylcitrate dehydratase, EC 4.2.1.79
   2-methylcitrate(3-) => (Z)-but-2-ene-1,2,3-tricarboxylate + Water  (cytosol)
   Genes: IKK_RS10155 or WP_002085755.1

5. 2-Methylisocitrate Dehydratase, EC 4.2.1.99
   (Z)-but-2-ene-1,2,3-tricarboxylate + Water <=> (2S,3R)-3-hydroxybutane-1,2,3-tricarboxylate  (cytosol)
   Genes: IKK_RS16460

6. methylisocitrate lyase, EC 4.1.3.30
   (2S,3R)-3-hydroxybutane-1,2,3-tricarboxylate <=> Pyruvate + Succinate  (cytosol)
   Genes: WP_002168448.1 or IKK_RS10160

7. Malonyl CoA pyruvate carboxytransferase
   Malonyl-CoA + Pyruvate <=> Acetyl-CoA + Oxaloacetate  (cytosol)
   Genes: WP_002128846.1 or IKK_RS18135

8. S 2 Methyl 3 oxopropanoyl CoA pyruvate carboxyltransferase
   (S)-methylmalonyl-CoA(5-) + Pyruvate <=> Oxaloacetate + Propanoyl-CoA  (cytosol)
   Genes: WP_002128846.1 or IKK_RS18135

9. Phosphate acetyltransferase, EC 2.3.1.8
   hydrogenphosphate + Propanoyl-CoA => Coenzyme A + Propanoyl phosphate  (cytosol)
   Genes: WP_002016367.1 or IKK_RS24035

10. Propionate kinase, EC 2.7.2.1
   ADP + Propanoyl phosphate <=> ATP + Propionate  (cytosol)
   Genes: WP_002129402.1 or IKK_RS21740

11. Acetate Coenzyme A Ligase (ADP-Forming), EC 6.2.1.13
   ATP + Coenzyme A + Propionate => ADP + hydrogenphosphate + Propanoyl-CoA  (cytosol)
   Genes: IKK_RS21870 and unknown gene

12. Acetoacetyl Coenzyme A:Acetate Coa-Transferase, EC 6.2.1.16
   Acetoacetate + ATP + Coenzyme A => Acetoacetyl-CoA + AMP + Diphosphate  (cytosol)
   Genes: IKK_RS11300 and (IKK_RS03735 or WP_003187845.1 or WP_002128516.1 or IKK_RS04735 or WP_016127338.1 or IKK_RS16520 or IKK_RS11605 or IKK_RS21200 or IKK_RS15530 or WP_002184881.1 or IKK_RS08440)

13. ATP:branched-chain-fatty-acid 1-phosphotransferase
   ATP + proton + Isobutyrate, 2-Methylpropanoate <=> 2-Methylpropanoyl phosphate + ADP  (cytosol)
   Genes: WP_002088068.1 or WP_016126763.1

14. 2-Hydroxybutane-1,2,4-tricarboxylate hydro-lyase
   Homocitrate <=> Water + cis-Homoaconitate (iAF692)  (cytosol)
   Genes: WP_002012383.1

15. 3-Oxopropanoate:NADP+ oxidoreductase (decarboxylating, CoA-acetylating)
   Coenzyme A + 3-oxopropanoate + Nicotinamide adenine dinucleotide phosphate <=> proton + Malonyl-CoA + Nicotinamide adenine dinucleotide phosphate - reduced  (cytosol)
   Genes: IKK_RS17415 or WP_002014577.1 or IKK_RS10565 or WP_016126917.1